Methane metabolism in an organism or community that the file does not name
Subsystem of yeastGEM (demilappa/WorkshopTest1), a genome-scale metabolic model of an organism or community that the file does not name. It holds 3 reactions and 4 genes.
The model file names no subsystems; reactions are grouped by the subsystem or pathway that their identifiers have in BiGG, VMH, KEGG or MetaCyc, so a group may be only a fragment of its pathway.

1. S-formylglutathione hydralase, EC 3.1.2.12
   H2O + S-formylglutathione <-> formate + glutathione + H+  (cytoplasm)
   Genes: YJL068C

2. fructose-bisphosphatase, EC 3.1.3.11
   D-fructose 1,6-bisphosphate + H2O -> D-fructose 6-phosphate + phosphate  (cytoplasm)
   Genes: FBP1

3. phosphofructokinase, EC 2.7.1.11
   ATP + D-fructose 6-phosphate -> ADP + D-fructose 1,6-bisphosphate + H+  (cytoplasm)
   Genes: PFK1 and PFK2
   Evidence: PMID 3007939

Genes: FBP1, PFK1, PFK2, YJL068C